SRR9219863.asm1 (Gibbons-Lab/2021_microbiome_course_data): Exchange and demand reactions
Organism: an organism or community that the file does not name
447 reactions.

Boundary reactions, cytosol, leaves the system: 2-Octaprenyl-6-hydroxyphenol; P-Cresol; Aminoacetaldehyde; S-Adenosyl-4-methylthio-2-oxobutanoate; Heme O C49H56FeN4O5; Lipoate (protein bound); Siroheme.
Boundary reactions, extracellular space, both ways: (R)-Propane-1,2-diol; (S)-Propane-1,2-diol; 1,4-alpha-D-glucan; 1,5-Diaminopentane; 2',3'-Cyclic AMP; 2',3'-Cyclic CMP; 2',3'-Cyclic GMP; 2',3'-Cyclic UMP; 2,3-diaminopropionate; 2,5-diketo-D-gluconate; Meso-2,6-Diaminoheptanedioate; 2-Aminoethylphosphonate; 2-Dehydro-3-deoxy-D-gluconate; 2 Hydroxymethyl phenol; N 2 methyl 3 5 dinitrophenyl 4 methyl 3 5 dinitroaniline; D-Glycerate 2-phosphate; 2-Phosphoglycolate; 3,4-Dihydroxyphenylacetaldehyde; N N bis 3 5 dinitrotolyl amine; 3 AMP; 3 CMP; Guanosine 3 phosphate; 3 Hydroxy 4 acetylthiobutanoic acid; 3-hydroxycinnamic acid; 3 Hydroxyphenylacetic acid C8H8O3; 3-(3-hydroxy-phenyl)propionate; 3-Methylbutanoic acid; 3-Oxoadipate; 3-Phospho-D-glycerate; 3 UMP; 4-Aminobutanoate; 4-aminobenzoyl-glutamate; 4-Amino-5-hydroxymethyl-2-methylpyrimidine; 4 Hydroxyphenylacetic acid C8H8O3; 4-Hydroxyphenylacetaldehyde; 4-Hydroxyphenylacetate; 4-Hydroxy-L-threonine; 5-Dehydro-D-gluconate; 5'-deoxyribose; 5-Methylthio-5-deoxy-D-ribulose 1-phosphate; 5-Methylthio-D-ribose; 6 Aminopenicillanic acid; 6 acetylthiohexanoic acid; L-alanine-D-glutamate-meso-2,6-diaminoheptanedioate-D-alanine; L-alanine-D-glutamate-meso-2,6-diaminoheptanedioate; L-alanine-D-glutamate; L-alanine-L-glutamate; 4-aminobenzoate-glutamate; Acetate; Acetoacetate; Acetaldehyde; N-Acetyl-D-galactosamine 1-phosphate; N-Acetyl-D-galactosamine; N-Acetyl-D-glucosamine 1-phosphate; N-Acetyl-D-glucosamine; N-Acetyl-D-mannosamine; N-Acetylmuramate; N-Acetylneuraminate; Cis-Aconitate; O-Acetyl-L-serine; R Acetoin; Adenine; Adenosine; Agmatine; Aminoimidazole-riboside; 2-Oxoglutarate; Beta-Alanine; Ala L asp L; Ala L glu L; Ala-L-Thr-L; D-Alanine; L-Alanine; Ala-Gln; Ala-His; Ala-Leu; D-Alanyl-D-alanine; L-alanylglycine; L alaninylhistidine; L alaninylleucine; L alaninylthreonine; L alaninyltryptophan; D-Allose; Allantoin; AMP; N-Acetyl-D-glucosamine(anhydrous)N-Acetylmuramic acid; D Arabinose; L-Arabinose; Arbutin; L-Arginine; L-Ascorbate; L-Asparagine; Arsenite; Arsenate; L-Aspartate; Biotin; Butyrate (n-C4:0); Butanesulfonate; Butanesulfonate; Benzoate; Calcium; L-Carnosine; Cellobiose; Cys Gly; Choline; N,N'-diacetylchitobiose; Citrate; Chloride; CMP; CO2; Carbon monoxide; Co2+; Coprogen; Coprogen unloaded (no Fe(III)); Creatine cytosol; L-Carnitine; Cytosine; Crotonobetaine; Copper; Cu+; Hydrogen cyanide; Cyanate; D-Cysteine; L-Cysteine; Cytidine; Diacetylchitobiose; Deoxyadenosine; DAMP; Decanoate (n-C10:0); DCMP; Deoxycytidine; Dodecanoate (n-C12:0); DGMP; Deoxyguanosine; Dihydroxyacetone; DIMP C10H12N4O7P; Deoxyinosine; Dimethyl sulfide; Dimethyl sulfoxide; Dopamine; Deoxyribose; DTMP; DUMP; Deoxyuridine; 1-deoxy-D-xylulose; Enterochelin; Ethanolamine; Ethanesulfonate; Ethanesulfonate; Ethanol; D-Fructose 6-phosphate.
Boundary reactions, extracellular space, both ways: Flavin adenine dinucleotide oxidized; Formaldehyde; Fe2+; Iron (Fe3+); Fe(III)dicitrate; 2-3-dihydroxybenzoylserine trimer-Fe-III; Ferric 2,3-dihydroxybenzoylserine; Fe(III)hydroxamate; Fe(III)hydoxamate, unloaded; Ferrypyoverdine P putida KT2440 specific; Fe-enterobactin; Generic ferrioxamine-Fe-III; Ferroxamine minus Fe(3); FMN C17H19N4O9P; Folate; Formate; N-Formimidoyl-L-glutamate; Formamide; D-Fructose; D-Fructuronate; L-Fucose; Fumarate; D-Glucose 1-phosphate; Sn-Glycero-3-phosphocholine; Sn-Glycero-3-phosphoethanolamine; Glycerophosphoglycerol; Sn-Glycero-3-phospho-1-inositol; Glycerophosphoserine; D-Glucose 6-phosphate; Alpha-D-Galactose 1-phosphate; Beta D-Galactose; D-Galactose; D Galactosamine C6H13NO5; D-Galactarate; D-Galactonate; L-Galactonate; D Galactarate; Galactitol; D-Galacturonate; D-Glucosamine 6-phosphate; D-Glucosamine; GDP; D-Glucose; Alpha D-glucose; D-Gluconate; D-Glucarate; D-Glucuronate 1-phosphate; D-Glucuronate; L-Glutamine; L-Glutamate; Beta-1,3/1,4-glucan (Barley, n=4, Glc beta1->3,4 Glc); Beta-1,3/1,4-glucan (Barley, n=6, Glc beta1->3,4 Glc); Gly asn L; Gly asp L; Gly-Cys; Glycine; Gly-Gln; Gly glu L; Gly-Leu; Gly-Met; Gly-Phe; Gly pro L C7H12N2O3; Gly-Tyr; D-Glyceraldehyde; Glycine betaine; Glycerol 2-phosphate; Glycerol 3-phosphate; (R)-Glycerate; Glycerol; Glycolate; L glycinylglutamine; L glycinylglutamate; Glycylglycine; Glycine-glycine-glutamine tripeptide; L Glycinylmethionine; Glycylphenylalanine; L glycinylserine; GMP; Guanosine; Oxidized glutathione; Reduced glutathione; GTP; Guanine; Hydrogen; Hydrogen peroxide; H2O; Hydrogen sulfide; H+; Bicarbonate; Hexadecanoate (n-C16:0); Hexadecenoate (n-C16:1); Hexanesulfonate; L-Histidine; L histidinylglycine; L histidinylhistidine; L-Homoserine; Heptanoate; Hydroquinone; Hexanoate (n-C6:0); Hypoxanthine; Isobutanol; Isocitrate; L-Idonate; L-Isoleucine; IMP; Indole 3 acetate; Indole; Myo-Inositol; Inosine; Isethionic acid; Iron bound extracellular staphyloferrin A; Iron bound extracellular staphyloferrin B; Isethionate; Potassium; D-Lactate; L-Lactate; Lactose; L-Leucine; Leucylleucine; Lipoate; Laminaribiose; Linoleic acid (all cis C18:2) n-6; L-Lysine; Lysine-glutamine-glycine tripeptide; L-Lyxose; M-Xylene; Alpha Methyl D glucoside; D-Malate; L-Malate; Maltose; Maltoheptaose; Maltohexaose; Maltopentaose; Maltotriose; Maltotetraose; D-Mannose 6-phosphate; D-Mannose; 2(alpha-D-Mannosyl)-D-glycerate; Beta Methylglucoside; Melibiose; Methanol; Met L ala L C8H16N2O3S; D-Methionine; L-Methionine; 1-O-methyl-Beta-D-glucuronate; L methionine R oxide; L Methionine S oxide; L-methionine-R-sulfoxide; L-Methionine Sulfoxide; Magnesium.
Boundary reactions, extracellular space, both ways: Myo-Inositol hexakisphosphate; S-Methyl-L-methionine; Manganese; D-Mannitol; Molybdate; Methanesulfonate; (2R,4S)-2-methyl-2,3,3,4-tetrahydroxytetrahydrofuran; Nitrous oxide; Nicotinate; Ammonium; NMN; Nitrite; Nitrate; Nitric oxide; Nonanoate; O2; Superoxide anion; Oxaloacetate; Octadecanoate (n-C18:0); Octadecenoate (n-C18:1); Octanoate (n-C8:0); D-Ornithine; L Ornithine; Ornithine; Orotate; P-methyltoluene; Phenylacetic acid; Phenylacetaldehyde; Phenylethyl alcohol; Phenethylamine; Penicillin G C16H18N2O4S; Pentanesulfonate; Phosphoenolpyruvate; L-Phenylalanine; 10 Phenyldecanoic acid; 7 Phenylheptanoic acid; 6 Phenylhexanoic acid; Protoheme; 9 Phenylnonanoic acid; 8 Phenyloctanoic acid; 5 phenylvaleric acid; Phosphate; Pimelate; (R)-Pantothenate; Propionate (n-C3:0); Propanal; Phosphonate; Diphosphate; Phenylpropanoate; Phosphonate; L-Proline; L-Prolinylglycine; Proline-histidine-glutamine tripeptide; O-Phospho-L-serine; Pseudouridine; Pentanoate; Putrescine; Petroselaidic acid; Pyridoxamine; Pyridoxal; Pyridoxine; Pyoverdine P putida specific; Pyruvate; Quinate; Alpha-D-Ribose 5-phosphate; Raffinose; D-Ribose; Riboflavin C17H20N4O6; L-Rhamnose; N Ribosylnicotinamide; Sulfur; Salmochelin-S4; Salmochelin-S4-Fe-III; Salicin; D-Sorbitol; Selenate; D-Serine; L-Serine; Serine-glutamine-glycine tripeptide; Siroheme; Shikimate; Selenite; Sulfite; Sulfate; Spermidine; Staphyloferrin A; Staphyloferrin B; Succinate; Sucrose; Sulfoacetate; Sulfoacetate; D-Tagatose; D-tartrate; L-tartrate; Taurine; Thiocyanate; Tetrathionate; Tagatose; Thiamin; L-Threonine; L-Threonine O-3-phosphate; Thymine; Thymidine; Trimethylamine; Trimethylamine N-oxide; 2 4 6 Trinitrotoluene; Toluene; Trehalose; L-Tryptophan; Thiosulfate; Tetradecanoate (n-C14:0); Tetradecenoate (n-C14:1); Trithionate; Tyramine; L-Tyrosine; Phosphotyrosine; UDP-N-acetyl-D-glucosamine; Undecaprenyl diphosphate; Undecaprenyl phosphate; UDP-N-acetyl-D-galactosamine; UDPglucose; UDPgalactose; UDP-D-glucuronate; UMP; Uracil; Urate; Urea; Uridine; Vaccenic acid; D Valine; L-Valine; Xanthine; Xanthosine 5'-phosphate; Xanthosine; Xylotriose; D-Xylose; Xylan (4 backbone units, 1 glcur side chain); Xylobiose; L-Xylulose; Zinc.